AGORA2 Prevotella copri ERR1022397: Thiamine metabolism
Organism: Prevotella copri ERR1022397
8 reactions and 13 genes.
Reactions are grouped by the subsystem they have in other AGORA2 strains.

1. 4-amino-5-hydroxymethyl-2-methylpyrimidine synthetase (AHMMPS)
   5-amino-1-(5-phospho-D-ribosyl)imidazole + H2O => 4-Amino-5-hydroxymethyl-2-methylpyrimidine + glycolaldehyde + 0.5 O2 + phosphate  (cytoplasm)
   Genes: ERR1022397.contigs.RAST.CDS.610
   MetaNetX MNXR80464

2. hydroxymethylpyrimidine kinase (ATP) (HMPK1), EC 2.7.1.49
   4-Amino-5-hydroxymethyl-2-methylpyrimidine + ATP => 4-Amino-2-methyl-5-phosphomethylpyrimidine + ADP + H+  (cytoplasm)
   Genes: ERR1022397.contigs.RAST.CDS.3156 or ERR1022397.contigs.RAST.CDS.2383
   MetaNetX MNXR2985

3. phosphomethylpyrimidine kinase (PMPK), EC 2.7.4.7
   4-Amino-2-methyl-5-phosphomethylpyrimidine + ATP => 2-Methyl-4-amino-5-hydroxymethylpyrimidine diphosphate + ADP  (cytoplasm)
   Genes: ERR1022397.contigs.RAST.CDS.3156 or ERR1022397.contigs.RAST.CDS.2383
   MetaNetX MNXR69768

4. thiamine-phosphate diphosphorylase (TMPPP), EC 2.5.1.3
   2-Methyl-4-amino-5-hydroxymethylpyrimidine diphosphate + 4-Methyl-5-(2-phosphoethyl)-thiazole + H+ => Diphosphate + Thiamin monophosphate  (cytoplasm)
   Genes: ERR1022397.contigs.RAST.CDS.465 or ERR1022397.contigs.RAST.CDS.3157 or ERR1022397.contigs.RAST.CDS.1489
   MetaNetX MNXR55960

5. thiamine-phosphate kinase (TMPK), EC 2.7.4.16
   ATP + Thiamin monophosphate => ADP + Thiamine diphosphate  (cytoplasm)
   Genes: ERR1022397.contigs.RAST.CDS.3151

6. 4-amino-2-methyl-5-phosphomethylpyrimidine synthetase (AMPMS2)
   5-amino-1-(5-phospho-D-ribosyl)imidazole + H2O + NAD+ => 4-Amino-2-methyl-5-phosphomethylpyrimidine + 2 Formate + 3 H+ + NADH  (cytoplasm)
   MetaNetX MNXR68362

7. hydroxyethylthiazole kinase (HETZK), EC 2.7.1.50
   4-Methyl-5-(2-hydroxyethyl)-thiazole + ATP => 4-Methyl-5-(2-phosphoethyl)-thiazole + ADP + H+  (cytoplasm)
   Genes: ERR1022397.contigs.RAST.CDS.24
   MetaNetX MNXR2946

8. thiazole phosphate synthesis (THZPSN)
   ATP + L-cysteine + 1-deoxy-D-xylulose 5-phosphate + L-tyrosine => 4-Hydroxy-benzyl alcohol + 4-Methyl-5-(2-phosphoethyl)-thiazole + L-alanine + AMP + CO2 + H2O + H+ + Diphosphate  (cytoplasm)
   Genes: unknown gene and (ERR1022397.contigs.RAST.CDS.1682 or ERR1022397.contigs.RAST.CDS.473 or ERR1022397.contigs.RAST.CDS.509) and ERR1022397.contigs.RAST.CDS.611 and unknown gene and ERR1022397.contigs.RAST.CDS.612 and unknown gene
   MetaNetX MNXR69971